Cardiolipin Biosynthesis CL(13:0/a-15:0/i-15:0/i-22:0) (SMP0271035)

Organism: Mus musculus
Category: Metabolite Pathway / Metabolic

Description
Cardiolipin (CL) is an important component of the inner mitochondrial membrane where it constitutes about 20% of the total lipid composition. It is essential for the optimal function of numerous enzymes that are involved in mitochondrial energy metabolism (Wikipedia). Cardiolipin biosynthesis occurs mainly in the mitochondria, but there also exists an alternative synthesis route for CDP-diacylglycerol that takes place in the endoplasmic reticulum. This second route may supplement this pathway. All membrane-localized enzymes are coloured dark green in the image. First, dihydroxyacetone phosphate (or glycerone phosphate) from glycolysis is used by the cytosolic enzyme glycerol-3-phosphate dehydrogenase [NAD(+)] to synthesize sn-glycerol 3-phosphate. Second, the mitochondrial outer membrane enzyme glycerol-3-phosphate acyltransferase esterifies an acyl-group to the sn-1 position of sn-glycerol 3-phosphate to form 1-acyl-sn-glycerol 3-phosphate (lysophosphatidic acid or LPA). Third, the enzyme 1-acyl-sn-glycerol-3-phosphate acyltransferase converts LPA into phosphatidic acid (PA or 1,2-diacyl-sn-glycerol 3-phosphate) by esterifying an acyl-group to the sn-2 position of the glycerol backbone. PA is then transferred to the inner mitochondrial membrane to continue cardiolipin synthesis. Fourth, magnesium-dependent phosphatidate cytidylyltransferase catalyzes the conversion of PA into CDP-diacylglycerol. Fifth, CDP-diacylglycerol--glycerol-3-phosphate 3-phosphatidyltransferase synthesizes phosphatidylglycerophosphate (PGP). Sixth, phosphatidylglycerophosphatase and protein-tyrosine phosphatase dephosphorylates PGP to form phosphatidylglycerol (PG). Last, cardiolipin synthase catalyzes the synthesis of cardiolipin by transferring a phosphatidyl group from a second CDP-diacylglycerol to PG. It requires a divalent metal cation cofactor.

Reactions among these elements
1. Dihydroxyacetone phosphate + NADH => Glycerol 3-phosphate + NAD; catalysed by Glycerol-3-phosphate dehydrogenase [NAD(+)], cytoplasmic (Gpd1)

Proteins
Glycerol-3-phosphate dehydrogenase [NAD(+)], cytoplasmic (Gpd1, P13707); Glycerol-3-phosphate dehydrogenase [NAD(+)], cytoplasmic (Gpd1, Q5DTS5); 1-Acyl-sn-glycerol-3-phosphate acyltransferase epsilon (Agpat5, Q9D1E8); 1-acyl-sn-glycerol-3-phosphate acyltransferase epsilon (Agpat5, Q8CGN6); Phosphatidate cytidylyltransferase 2 (Cds2, Q99L43); Phosphatidate cytidylyltransferase 2 (Cds2, Q6NSU1); CDP-diacylglycerol--glycerol-3-phosphate 3-phosphatidyltransferase, mitochondrial (Pgs1, Q8BHF7); CDP-diacylglycerol--glycerol-3-phosphate 3-phosphatidyltransferase, mitochondrial (Pgs1, Q8R4R7); Phosphatidylglycerophosphatase and protein-tyrosine phosphatase 1 (Ptpmt1, Q66GT5); Phosphatidylglycerophosphatase and protein-tyrosine phosphatase 1 (Ptpmt1, Q9D622); Glycerol-3-phosphate acyltransferase; Cardiolipin synthase

Genes in the diagram
Gpam, Crls1

Metabolites
Anteisopentadecanoyl-CoA; CDP-DG(i-15:0/i-22:0); Coenzyme A; Cytidine monophosphate; Cytidine triphosphate; Dihydroxyacetone phosphate; Glycerol 3-phosphate; Hydrogen Ion; NAD; NADH; PG(16:0/16:0); Phosphate; Pyrophosphate; Tridecanoyl-CoA; Water

References
PMID 3027100, PMID 3755721, PMID 3015943, PMID 1721057, PMID 16682971, PMID 16141072